Pentose and glucuronate interconversions - Mycobacterium sp. VKM Ac-1817D
KEGG pathway myv00040
Organism: Mycobacterium sp. VKM Ac-1817D (Prokaryotes > Bacteria > Actinomycetota > Mycobacterium)
Projected from a reference pathway through KEGG orthologs, so not all of it need apply to this organism.
Class: Metabolism > Carbohydrate metabolism

Reactions
* UDP-glucose <=> UDP-glucuronate. UDP-glucose + H2O + 2 NAD+ <=> UDP-glucuronate + 2 NADH + 2 H+ (R00286, EC 1.1.1.22). Catalysed by UDPglucose 6-dehydrogenase: G155_09080, G155_03380.
* Xylitol <=> D-Xylulose. Xylitol + NAD+ <=> D-Xylulose + NADH + H+ (R01896, EC 1.1.1.14). Catalysed by L-iditol 2-dehydrogenase: G155_04235.
* D-Glucose 1-phosphate => UDP-glucose. UTP + D-Glucose 1-phosphate <=> Diphosphate + UDP-glucose (R00289, EC 2.7.7.9). Catalysed by UTP--glucose-1-phosphate uridylyltransferase: G155_24240.
* 2,5-Dioxopentanoate => 2-Oxoglutarate. 2,5-Dioxopentanoate + NAD+ + H2O <=> 2-Oxoglutarate + NADH + H+ (R11768, EC 1.2.1.-). Catalysed by alpha-ketoglutaric semialdehyde dehydrogenase: G155_07950.
* D-Ribulose 5-phosphate <=> D-Xylulose 5-phosphate (R01529, EC 5.1.3.1). Catalysed by ribulose-phosphate 3-epimerase: G155_13980.
* D-Ribulose 1-phosphate <=> Glycerone phosphate + Glycolaldehyde (R12696, EC 4.1.2.17). Catalysed by L-fuculose-phosphate aldolase: G155_09780.
